One subsystem of AGORA2 Streptococcus mutans NCTC 11060, a genome-scale metabolic model of Streptococcus mutans NCTC 11060, version 2.01: 7 reactions and 14 genes.

1. (2E,6E)-farnesyl-diphosphate diphosphate-lyase(alpha-farnesene-forming)
   Farnesyl diphosphate <=> alpha-Farnesene + Diphosphate  (cytosol)
   Genes: D821_RS06145 or WP_002300303.1

2. Hydroxymethylglutaryl CoA reductase (ir), EC 1.1.1.88
   2 H+ + Hydroxymethylglutaryl-CoA + 2 NADH => CoA + (R)-mevalonate + 2 NAD+  (cytosol)
   Genes: D821_RS05450
   MetaNetX MNXR14942

3. Mevalonate Kinase (ATP) Cytosol
   ATP + (R)-mevalonate => (R)-5-phosphonatomevalonate(3-) + ADP + H+  (cytosol)
   Genes: (WP_002265109.1 or D821_RS08735) or (D821_RS01510 or WP_002268412.1)
   MetaNetX MNXR3507

4. Phosphomevalonate Kinase, Cytosol
   (R)-5-phosphonatomevalonate(3-) + ATP => (R)-5-Diphosphomevalonate + ADP  (cytosol)
   Genes: D821_RS05470 or WP_002263657.1
   MetaNetX MNXR69766

5. Diphosphomevalonate Decarboxylase, Cytosol
   (R)-5-Diphosphomevalonate + ATP => ADP + CO2 + Isopentenyl diphosphate + phosphate  (cytosol)
   Genes: WP_050557389.1 or D821_RS05475
   MetaNetX MNXR68753

6. Isopentenyl-Diphosphate D-Isomerase, EC 5.3.3.2
   Isopentenyl diphosphate <=> Dimethylallyl diphosphate  (cytosol)
   Genes: D821_RS05465
   Rhea 23287; KEGG R01123; MetaNetX MNXR100796

7. Hydroxymethylglutaryl CoA synthase, EC 2.3.3.10
   CoA + H+ + Hydroxymethylglutaryl-CoA <=> Acetoacetyl-CoA + Acetyl-CoA + H2O  (cytosol)
   Genes: D821_RS05445 or I6L88_RS04605 [WP_002267988.1]
   MetaNetX MNXR100660

Subsystem: Squalene and cholesterol synthesis